Penicillin and cephalosporin biosynthesis in Salinispora tropica (strain ATCC BAA-916 / DSM 44818 / CNB-440)
Subsystem of Path2Models BMID000000141604, a genome-scale metabolic model of Salinispora tropica (strain ATCC BAA-916 / DSM 44818 / CNB-440). It holds 2 reactions and 5 genes.
The model assigns no subsystems; reactions are grouped by the KEGG pathway of their KEGG reaction, so a group may be only a fragment of its pathway. Arrows are two-way because the pipeline did not curate directions.

reaction | equation | compartment | EC | gene rule | PMID
Penicillin amidohydrolase | H2O + penicillin <=> 6-aminopenicillanic acid zwitterion + fatty acid anion | intracellular | 3.5.1.11 | STROP_RS12860 or STROP_RS22225 or MetaCyc_GI49_2590_MONOMER | -
Penicillin hydrolase | H2O + penicillin <=> penicilloic acid | intracellular | 3.5.2.6 | bla or STROP_RS07330 | -

Genes: STROP_RS12860, STROP_RS22225, MetaCyc_GI49_2590_MONOMER, bla, STROP_RS07330